E. coli iJR904 (bioasp/meneco-pp): Alternate Carbon Metabolism
Organism: an organism or community that the file does not name
134 reactions.
The model file names no subsystems; reactions are grouped by the subsystem or pathway that their identifiers have in BiGG, VMH, KEGG or MetaCyc, so a group may be only a fragment of its pathway.

reaction | equation | compartment | EC | gene rule | PMID
3HCINNMH: 3-hydroxycinnamate hydroxylase | 3-hydroxycinnamic acid + H+ + NADH + O2 -> 2,3-dihydroxicinnamic acid + H2O + NAD+ | cytosol | 1.14.13.127 | - | -
A5PISO: Arabinose-5-phosphate isomerase | ru5p-D <-> D-Arabinose 5-phosphate | cytosol | 5.3.1.13 | - | -
AAMYLpp: Alpha-amylase (periplasm) | 1,4-alpha-D-glucan -> Maltohexaose | periplasm | - | - | -
AB6PGH: Arbutin 6-phosphate glucohydrolase | Arbutin 6-phosphate + H2O -> D-Glucose 6-phosphate + Hydroquinone | cytosol | 3.2.1.86 | - | -
PGMT: Phosphoglucomutase | D-Glucose 1-phosphate <-> D-Glucose 6-phosphate | cytosol | 5.4.2.2, 5.4.2.5, 5.4.2.8 | - | -
TRE6PS: Alpha,alpha-trehalose-phosphate synthase (UDP-forming) | D-Glucose 6-phosphate + UDPglucose -> Alpha,alpha'-Trehalose 6-phosphate + H+ + UDP C9H11N2O12P2 | cytosol | 2.4.1.15 | - | -
TRE6PP: Trehalose-phosphatase | H2O + Alpha,alpha'-Trehalose 6-phosphate -> Phosphate + Trehalose | cytosol | 3.1.3.12 | - | -
TREH: Alpha,alpha-trehalase | H2O + Trehalose -> 2 glc-D | cytosol | 3.2.1.28 | - | -
GLCATr: D-glucose O-acetyltransferase | Acetyl-CoA + glc-D <-> acglc-D + CoA | cytosol | 2.3.1.79 | - | -
XYLI2: Xylose isomerase | glc-D <-> D-Fructose | cytosol | 5.3.1.5 | - | -
HEX7: Hexokinase (D-fructose:ATP) | ATP C10H12N5O13P3 + D-Fructose -> ADP C10H12N5O10P2 + H+ + D-Fructose 6-phosphate | cytosol | 2.7.1.1, 2.7.1.4 | - | -
M1PD: Mannitol-1-phosphate 5-dehydrogenase | D-Mannitol 1-phosphate + NAD+ <-> H+ + D-Fructose 6-phosphate + NADH | cytosol | 1.1.1.17 | - | -
SBTPD: Sorbitol-6-phosphate dehydrogenase | NAD+ + D-Sorbitol 6-phosphate <-> H+ + D-Fructose 6-phosphate + NADH | cytosol | 1.1.1.140 | - | -
ACGAL1PPpp: N-acetyl-D-galactosamine 1-phosphatase (periplasm) | N-Acetyl-D-galactosamine 1-phosphate + H2O -> N-Acetyl-D-galactosamine + Phosphate | periplasm | 3.1.3.10 | - | -
ACM6PH: N-acetylmuramate 6-phosphate hydrolase | N-acetylmuramate 6-phosphate + H2O -> lac-D + N-Acetyl-D-glucosamine 6-phosphate | cytosol | 4.2.1.126 | - | -
AGDC: N-acetylglucosamine-6-phosphate deacetylase | N-Acetyl-D-glucosamine 6-phosphate + H2O -> Acetate + D-Glucosamine 6-phosphate | cytosol | 3.5.1.25 | - | -
G6PDA: Glucosamine-6-phosphate deaminase | D-Glucosamine 6-phosphate + H2O -> Ammonium + D-Fructose 6-phosphate | cytosol | 3.5.99.6 | - | -
AMANAPEr: N-acetylmannosamine 6-phosphate epimerase | N-Acetyl-D-mannosamine 6-phosphate <-> N-Acetyl-D-glucosamine 6-phosphate | cytosol | 5.1.3.9 | - | -
ALCD19: Alcohol dehydrogenase (glycerol) | D-Glyceraldehyde + H+ + NADH <-> NAD+ + Glycerol | cytosol | 1.1.1.21, 1.1.1.72 | - | -
GLYCDx: Glycerol dehydrogenase | Glycerol + NAD+ -> H+ + Dihydroxyacetone + NADH | cytosol | 1.1.1.6 | - | -
DHAPT: Dihydroxyacetone phosphotransferase | Dihydroxyacetone + Phosphoenolpyruvate -> Pyruvate + Dihydroxyacetone phosphate | cytosol | 2.7.1.121 | - | -
FCLPA: L-fuculose 1-phosphate aldolase | L-Fuculose 1-phosphate <-> lald-L + Dihydroxyacetone phosphate | cytosol | 4.1.2.17 | - | -
G3PD2: Glycerol-3-phosphate dehydrogenase (NADP) | Glycerol 3-phosphate + NADP+ <-> H+ + NADPH + Dihydroxyacetone phosphate | cytosol | 1.1.1.94 | - | -
RMPA: Rhamnulose-1-phosphate aldolase | L-Rhamnulose 1-phosphate <-> lald-L + Dihydroxyacetone phosphate | cytosol | 4.1.2.19 | - | -
TGBPA: Tagatose-bisphosphate aldolase | tagdp-D <-> Glyceraldehyde 3-phosphate + Dihydroxyacetone phosphate | cytosol | 4.1.2.40 | - | -
DDPGALA: 2-dehydro-3-deoxy-6-phosphogalactonate aldolase | 2-Dehydro-3-deoxy-D-galactonate 6-phosphate <-> Pyruvate + Glyceraldehyde 3-phosphate | cytosol | 4.1.2.21, 4.1.2.55 | - | -
LCADi: Lactaldehyde dehydrogenase | H2O + lald-L + NAD+ -> 2 H+ + lac-L + NADH | cytosol | 1.2.1.22 | - | -
LCARS: Lacaldehyde reductase (S-propane-1,2-diol forming) | H+ + lald-L + NADH <-> (S)-Propane-1,2-diol + NAD+ | cytosol | 1.1.1.77 | - | -
GLYK: Glycerol kinase | ATP C10H12N5O13P3 + Glycerol -> ADP C10H12N5O10P2 + H+ + Glycerol 3-phosphate | cytosol | 2.7.1.30 | - | -
G3PT: Glycerol-3-phosphatase | Glycerol 3-phosphate + H2O -> Phosphate + Glycerol | cytosol | 3.1.3.2, 3.1.3.21 | - | -
ALDD19xr: Aldehyde dehydrogenase (phenylacetaldehyde, NAD) | H2O + NAD+ + Phenylacetaldehyde <-> 2 H+ + Phenylacetic acid + NADH | cytosol | 1.2.1.39, 1.2.1.5 | - | -
PACCOAL: Phenylacetate-CoA ligase | ATP C10H12N5O13P3 + CoA + Phenylacetic acid -> Diphosphate + AMP C10H12N5O7P + Phenylacetyl-CoA | cytosol | 6.2.1.30 | - | -
ALDD3y: Aldehyde dehydrogenase (propanal, NADP) | H2O + NADP+ + Propanal -> 2 H+ + NADPH + Propionate (n-C3:0) | cytosol | - | - | -
ACCOAL: Acetate-CoA ligase (ADP-forming) | ATP C10H12N5O13P3 + CoA + Propionate (n-C3:0) -> ADP C10H12N5O10P2 + Propanoyl-CoA + Phosphate | cytosol | 6.2.1.13 | - | -
PPCSCT: Propanoyl-CoA: succinate CoA-transferase | Propanoyl-CoA + Succinate -> Succinyl-CoA + Propionate (n-C3:0) | cytosol | 2.8.3.1 | - | -
PTA2: Phosphate acetyltransferase | Phosphate + Propanoyl-CoA -> Propanoyl phosphate + CoA | cytosol | 2.3.1.222, 2.3.1.8 | - | -
ALDD4: Aldehyde dehydrogenase (butanal, NAD) | Butanal C4H8O + H2O + NAD+ -> Butyrate (n-C4:0) + 2 H+ + NADH | cytosol | - | - | -
BUTCT: Acetyl-CoA:butyrate-CoA transferase | Acetyl-CoA + Butyrate (n-C4:0) -> Acetate + Butanoyl-CoA | cytosol | 2.8.3.8 | - | -
ALLK: Allose kinase | all-D + ATP C10H12N5O13P3 -> ADP C10H12N5O10P2 + H+ + D-Allose 6-phosphate | cytosol | 2.7.1.55 | - | -
ALLPI: Allose 6-phosphate isomerase | D-Allose 6-phosphate <-> Allulose 6-phosphate | cytosol | 5.3.1.6 | - | -
ALTRH: Altronate hydrolase | D-Altronate -> 2-Dehydro-3-deoxy-D-gluconate + H2O | cytosol | 4.2.1.7 | - | -
DDGLK: 2-dehydro-3-deoxygluconokinase | 2-Dehydro-3-deoxy-D-gluconate + ATP C10H12N5O13P3 -> ADP C10H12N5O10P2 + 2-Dehydro-3-deoxy-D-gluconate 6-phosphate + H+ | cytosol | 2.7.1.178, 2.7.1.45 | - | -
AMANK: N-acetyl-D-mannosamine kinase | N-Acetyl-D-mannosamine + ATP C10H12N5O13P3 -> ADP C10H12N5O10P2 + H+ + N-Acetyl-D-mannosamine 6-phosphate | cytosol | 2.7.1.60 | - | -
ARAI: L-arabinose isomerase | arab-L <-> rbl-L | cytosol | 5.3.1.4, 5.3.1.5 | - | -
ASCBPL: L-ascorbate 6-phosphate lactonase | L-ascorbate-6-phosphate + H2O -> H+ + 3-keto-L-gulonate-6-phosphate | cytosol | 3.1.1, 3.1.1.- | - | -
KG6PDC: 3-keto-L-gulonate 6-phosphate decarboxylase | 3-keto-L-gulonate-6-phosphate + H+ -> CO2 + xu5p-L | cytosol | 4.1.1.85 | - | -
X5PL3E: L-xylulose 5-phosphate 3-epimerase | xu5p-L -> ru5p-L | cytosol | 5.-.-.-, 5.1.3.22 | - | -
RBP4E: L-ribulose-phosphate 4-epimerase | ru5p-L <-> xu5p-D | cytosol | 5.1.3.4 | - | -
CINNDO: Cinnamate dioxygenase | Trans-Cinnamate + H+ + NADH + O2 -> NAD+ + Cis-3-(3-carboxyethenyl)-3,5-cyclohexadiene-1,2-diol | cytosol | 1.14.12.19 | - | -
DAPAL: 2,3-diaminopropionate amonnia lyase | 2,3-diaminopropionate + H2O -> Pyruvate + 2 Ammonium | cytosol | 4.3.1.15 | - | -
DC6PH: Diacetylchitobiose-6-phosphate hydrolase | Diacetylchitobiose-6-phosphate + H2O -> N-Acetyl-D-glucosamine + N-Acetyl-D-glucosamine 6-phosphate | cytosol | - | - | -
DHPTDNR: Dihydropteridine reductase | 6,7-Dihydropteridine + 3 H+ + NADPH <-> 5,6,7,8-tetrahydropteridine + NADP+ | cytosol | 1.5.1.34 | - | -
DKGLCNR1: 2,5-diketo-D-gluconate reductase | 2,5-diketo-D-gluconate + H+ + NADPH -> NADP+ + 2-Dehydro-L-gulonate | cytosol | - | - | -
2DGULRGx: 2-Dehydro-L-gulonate reductase to gluconate (NADH) | 2-Dehydro-L-gulonate + H+ + NADH -> D-Gluconate + NAD+ | cytosol | - | - | -
5DGLCNR: 5-dehydro-D-gluconate reductase | 5-Dehydro-D-gluconate + H+ + NADPH <-> NADP+ + D-Gluconate | cytosol | 1.1.1, 1.1.1.69 | - | -
2DGULRGy: 2-Dehydro-L-gulonate reductase to gluconate (NADPH) | 2-Dehydro-L-gulonate + H+ + NADPH -> NADP+ + D-Gluconate | cytosol | - | - | -
DKGLCNR2y: 2,5-diketo-D-gluconate reductase (NADPH) | 2,5-diketo-D-gluconate + H+ + NADPH -> 5-Dehydro-D-gluconate + NADP+ | cytosol | 1.1.1, 1.1.1.215 | - | -
IDOND: L-idonate 5-dehydrogenase | 5-Dehydro-D-gluconate + H+ + NADH <-> idon-L + NAD+ | cytosol | 1.1.1.264, 1.1.1.366 | - | -
IDOND2: L-indonate 5-dehydrogenase (NADP) | 5-Dehydro-D-gluconate + H+ + NADPH -> NADP+ + idon-L | cytosol | 1.1.1.264 | - | -
DOGULNR: 2,3 dioxo-L-gulonate reductase | 2,3-Dioxo-L-gulonate + H+ + NADH -> 3-Dehydro-L-gulonate + NAD+ | cytosol | 1.1.1.130 | - | -
3KGK: 3-keto-L-gulonate kinase | 3-Dehydro-L-gulonate + ATP C10H12N5O13P3 -> ADP C10H12N5O10P2 + H+ + 3-keto-L-gulonate-6-phosphate | cytosol | 2.7.1.53 | - | -
FCI: L-fucose isomerase | fuc-L <-> fcl-L | cytosol | 5.3.1.3 | - | -
FORCT: Formyl-CoA Transferase | Formyl-CoA(4-) + Oxalate <-> Formate + Oxalyl-CoA | cytosol | 2.8.3.16 | - | -
FRUK: Fructose-1-phosphate kinase | ATP C10H12N5O13P3 + D-Fructose 1-phosphate -> ADP C10H12N5O10P2 + H+ + D-Fructose 1,6-bisphosphate | cytosol | 2.7.1.56 | - | -
FRULYSE: Fructoselysine 3-epimerase | Psicoselysine <-> Fructoselysine | cytosol | - | - | -
GALCTD: Galactarate dehydratase | galct-D -> H2O + 5-Dehydro-4-deoxy-D-glucarate | cytosol | 4.2.1.42 | - | -
GLCRAL: 5-dehydro-4-deoxyglucarate aldolase | 5-Dehydro-4-deoxy-D-glucarate -> Pyruvate + 2-Hydroxy-3-oxopropanoate | cytosol | 4.1.2.20 | - | -
HPYRI: Hydroxypyruvate isomerase | Hydroxypyruvate <-> 2-Hydroxy-3-oxopropanoate | cytosol | 5.3.1.22 | - | -
TRSARr: Tartronate semialdehyde reductase | 2-Hydroxy-3-oxopropanoate + H+ + NADH <-> NAD+ + (R)-Glycerate | cytosol | 1.1.1, 1.1.1.60 | - | -
GALCTLO: L-galactonate oxidoreductase | galctn-L + NAD+ -> H+ + D-Tagaturonate + NADH | cytosol | 1.1.1. | - | -
GUI2: Glucuronate isomerase (D-galacturonate) | D-Galacturonate <-> D-Tagaturonate | cytosol | 5.3.1.12 | - | -
TAGURr: Tagaturonate reductase | D-Altronate + NAD+ <-> H+ + D-Tagaturonate + NADH | cytosol | 1.1.1.58 | - | -
GALCTND: Galactonate dehydratase | galctn-D -> 2-Dehydro-3-deoxy-D-galactonate + H2O | cytosol | 4.2.1.140, 4.2.1.6 | - | -
DDGALK: 2-dehydro-3-deoxygalactonokinase | 2-Dehydro-3-deoxy-D-galactonate + ATP C10H12N5O13P3 -> ADP C10H12N5O10P2 + H+ + 2-Dehydro-3-deoxy-D-galactonate 6-phosphate | cytosol | 2.7.1.178, 2.7.1.58 | - | -
GALM2pp: Aldose-1-epimerase | gal-bD -> D-Galactose | periplasm | 5.1.3.3 | - | -
GALS3: A-galactosidase (melibiose) | H2O + Melibiose C12H22O11 -> D-Galactose + glc-D | cytosol | 3.2.1.22 | - | -
GGPTRCO: Gamma glutamyl putrescine oxidase | Gamma-glutamyl-putrescine + H2O + O2 -> Hydrogen peroxide + Ammonium + Gamma-glutamyl-gamma-butyraldehyde | cytosol | - | - | -
GGGABADr: Gamma-glutamyl-gamma aminobutyric acid dehydrogenase | Gamma-glutamyl-gamma-butyraldehyde + H2O + NADP+ <-> 2 H+ + NADPH + Gamma-glutamyl-gamma aminobutyric acid | cytosol | 1.2.1.- | - | -
GGGABAH: Gamma-glutamyl-gamma-aminobutyric acid hydrolase | Gamma-glutamyl-gamma aminobutyric acid + H2O -> glu-L + 4-Aminobutanoate | cytosol | 3.5.1.94 | - | -
GLYCTO2: Glycolate oxidase | Glycolate C2H3O3 + Ubiquinone-8 -> Glyoxylate + Ubiquinol-8 | cytosol | - | - | -
GLYCTO4: Glycolate oxidase | 2-Demethylmenaquinone 8 + Glycolate C2H3O3 -> 2-Demethylmenaquinol 8 + Glyoxylate | cytosol | - | - | -
GUI1: Glucuronate isomerase (D-glucuronate) | D-Glucuronate <-> D-Fructuronate | cytosol | 5.3.1.12 | - | -
HKNTDH: 2-hydroxy-6-ketononotrienedioate hydrolase | H2O + 2-hydroxy-6-ketononatrienedioate -> H+ + 2-Oxopent-4-enoate + Fumarate | cytosol | 3.7.1.14 | - | -
MALDDH: Malate decarboxylating oxidoreductase (decarboxylating) | mal-D + NAD+ -> Pyruvate + CO2 + NADH | cytosol | 1.1.1.83 | - | -
MANPGH: 2-O-alpha-mannosyl-6-phosphate-D-glycerate hydrolase | H2O + 2(alpha-D-Mannosyl-6-phosphate)-D-glycerate -> D-Mannose 6-phosphate + (R)-Glycerate | cytosol | 3.2.1.170 | - | -
MCITD: 2-methylcitrate dehydratase | 2-Methylcitrate -> H2O + Cis-2-Methylaconitate | cytosol | 4.2.1.79 | - | -
MICITDr: 2-methylisocitrate dehydratase | Cis-2-Methylaconitate + H2O <-> Methylisocitrate | cytosol | 4.2.1.99 | - | -
MMCD: Methylmalonyl-CoA decarboxylase | H+ + (S)-Methylmalonyl-CoA -> CO2 + Propanoyl-CoA | cytosol | 4.1.1.41, 4.1.1.9 | - | -
MNNH: D-mannonate hydrolyase | D-Mannonate -> 2-Dehydro-3-deoxy-D-gluconate + H2O | cytosol | 4.2.1.8 | - | -
OBTFL: 2-Oxobutanoate formate lyase | 2-Oxobutanoate + CoA -> Propanoyl-CoA + Formate | cytosol | 2.3.1, 2.3.1.54 | - | -
PFK_2: Phosphofructokinase | ATP C10H12N5O13P3 + tag6p-D -> tagdp-D + ADP C10H12N5O10P2 + H+ | cytosol | 2.7.1.11, 2.7.1.144, 2.7.1.56 | - | -
PHYTSpp: Phytase (periplasm) | 6 H2O + Myo-Inositol hexakisphosphate -> 6 Phosphate + Myo-Inositol | periplasm | - | - | -
PPM: Phosphopentomutase | Alpha-D-Ribose 1-phosphate <-> Alpha-D-Ribose 5-phosphate | cytosol | 5.4.2, 5.4.2.2, 5.4.2.7 | - | -
R5PP: Ribose 5-phosphate phosphatase | H2O + Alpha-D-Ribose 5-phosphate -> rib-D + Phosphate | cytosol | - | - | -
RBK: Ribokinase | ATP C10H12N5O13P3 + rib-D -> ADP C10H12N5O10P2 + H+ + Alpha-D-Ribose 5-phosphate | cytosol | 2.7.1.15 | - | -
PPM2: Phosphopentomutase 2 (deoxyribose) | 2-Deoxy-D-ribose 1-phosphate <-> 2-Deoxy-D-ribose 5-phosphate | cytosol | 5.4.2.7 | - | -
DRPA: Deoxyribose-phosphate aldolase | 2-Deoxy-D-ribose 5-phosphate -> Acetaldehyde + Glyceraldehyde 3-phosphate | cytosol | 4.1.2.4 | - | -
ALDD2x: Aldehyde dehydrogenase (acetaldehyde, NAD) | Acetaldehyde + H2O + NAD+ -> Acetate + 2 H+ + NADH | cytosol | 1.2.1.3, 1.2.1.5 | - | -
PPPNDO: Phenylpropanoate Dioxygenase | H+ + NADH + O2 + Phenylpropanoate -> Cis-3-(3-carboxyethyl)-3,5-cyclohexadiene-1,2-diol + NAD+ | cytosol | 1.14.12.19 | - | -
DHPPD: 2,3-dihydroxyphenylpropionate dehydrogenase | Cis-3-(3-carboxyethyl)-3,5-cyclohexadiene-1,2-diol + NAD+ -> H+ + 3-(2,3-Dihydroxyphenyl)propanoate + NADH | cytosol | 1.3.1.87 | - | -
HPPPNDO: 2,3-dihydroxypheylpropionate 1,2-dioxygenase | 3-(2,3-Dihydroxyphenyl)propanoate + O2 -> 2-Hydroxy-6-oxonona-2,4-diene-1,9-dioate + H+ | cytosol | 1.13.11.16 | - | -
R1PK: Ribose 1-phosphokinase | ATP C10H12N5O13P3 + Alpha-D-Ribose 1-phosphate -> ADP C10H12N5O10P2 + H+ + D-Ribose 1,5-bisphosphate | cytosol | - | - | -
R5PPpp: Ribose 5-phosphate phosphatase | H2O + Alpha-D-Ribose 5-phosphate -> Phosphate + rib-D | periplasm | - | - | -
REPHACCOAI: Ring 1,2-epoxyphenylacetyl-CoA isomerase (oxepin-CoA forming) | Ring 1,2-epoxyphenylacetyl-CoA <-> 2-oxepin-2(3H)-ylideneacetyl-CoA | cytosol | - | - | -
OXCOAHDH: Oxepin-CoA hydrolase/ 3-oxo-5,6-dehydrosuberyl-CoA semialdehyde dehydrogenase (NADP+) | 2-oxepin-2(3H)-ylideneacetyl-CoA + 2 H2O + NADP+ -> 2 H+ + NADPH + 3-oxo-5,6-dehydrosuberyl-CoA | cytosol | - | - | -
OXDHCOAT: 3-oxo-5,6-dehydrosuberyl-CoA thiolase | 3-oxo-5,6-dehydrosuberyl-CoA + CoA -> 2,3-dehydroadipyl-CoA + Acetyl-CoA | cytosol | 2.3.1.223 | - | -
DHACOAH: 2,3-dehydroadipyl-CoA hydratase | 2,3-dehydroadipyl-CoA + H2O <-> (3S)-3-Hydroxyadipyl-CoA | cytosol | 4.2.1.17 | - | -
HADPCOADH3: 3-hydroxyadipyl-CoA dehydrogenase (NAD+) | (3S)-3-Hydroxyadipyl-CoA + NAD+ <-> H+ + 3-Oxoadipyl-CoA + NADH | cytosol | 1.1.1.157, 1.1.1.35 | - | -
ACACCT: Acetyl-CoA:acetoacetyl-CoA transferase | Acetoacetate + Acetyl-CoA -> Acetate + Acetoacetyl-CoA | cytosol | 2.8.3.8, 2.8.3.9 | - | -
RMK: Rhamnulokinase | ATP C10H12N5O13P3 + L-Rhamnulose -> ADP C10H12N5O10P2 + H+ + L-Rhamnulose 1-phosphate | cytosol | 2.7.1.5 | - | -
TARTD: L(+)-tartrate dehydratase | tartr-L -> H2O + Oxaloacetate | cytosol | 4.2.1.32 | - | -
TAUDO: Taurine dioxygenase | 2-Oxoglutarate + O2 + Taurine C2H7NO3S -> Sulfite + CO2 + Succinate + H+ + Aminoacetaldehyde | cytosol | 1.14.11.17 | - | -
TREHpp: Alpha,alpha-trehalase (periplasm) | H2O + Trehalose -> 2 glc-D | periplasm | 3.2.1.28 | - | -
UACGAMPpp: UDP-N-acetyl-D-glucosamine pyrophosphohydrolase (periplasm) | H2O + UDP-N-acetyl-D-glucosamine -> UMP C9H11N2O9P + N-Acetyl-D-glucosamine 1-phosphate + 2 H+ | periplasm | 3.6.1.45 | - | -
ACGAM1PPpp: N-acetyl-D-glucosamine 1-phosphatase (periplasm) | N-Acetyl-D-glucosamine 1-phosphate + H2O -> Phosphate + N-Acetyl-D-glucosamine | periplasm | 3.1.3.10 | - | -
UDPG4E: UDPglucose 4-epimerase | UDPglucose <-> UDPgalactose | cytosol | 5.1.3.2 | - | -
UGLT: UDPglucose--hexose-1-phosphate uridylyltransferase | Alpha-D-Galactose 1-phosphate + UDPglucose <-> D-Glucose 1-phosphate + UDPgalactose | cytosol | 2.7.7.12 | - | -
MLTP1: Maltodextrin phosphorylase (maltopentaose) | Maltopentaose + Phosphate <-> D-Glucose 1-phosphate + Maltotetraose | cytosol | 2.4.1.1 | - | -
MLTP2: Maltodextrin phosphorylase (maltohexaose) | Maltohexaose + Phosphate <-> D-Glucose 1-phosphate + Maltopentaose | cytosol | 2.4.1.1 | - | -
AMALT3: Amylomaltase (maltopentaose) | Maltose C12H22O11 + Maltopentaose -> Maltohexaose + glc-D | cytosol | 2.4.1.25 | - | -
AMALT4: Amylomaltase (maltohexaose) | Maltose C12H22O11 + Maltohexaose -> glc-D + Maltoheptaose | cytosol | 2.4.1.25 | - | -
MLTG5: Maltodextrin glucosidase (maltoheptaose) | H2O + Maltoheptaose -> Maltohexaose + glc-D | cytosol | 3.2.1.20 | - | -
MLTG4: Maltodextrin glucosidase (maltohexaose) | H2O + Maltohexaose -> glc-D + Maltopentaose | cytosol | 3.2.1.20 | - | -
MLTG3: Maltodextrin glucosidase (maltopentaose) | H2O + Maltopentaose -> Maltotetraose + glc-D | cytosol | 3.2.1.20, 3.2.1.74 | - | -
AMALT2: Amylomaltase (maltotetraose) | Maltose C12H22O11 + Maltotetraose -> glc-D + Maltopentaose | cytosol | 2.4.1.25 | - | -
MLTG2: Maltodextrin glucosidase (maltotetraose) | H2O + Maltotetraose -> Maltotriose C18H32O16 + glc-D | cytosol | - | - | -
AMALT1: Amylomaltase (maltotriose) | Maltose C12H22O11 + Maltotriose C18H32O16 -> Maltotetraose + glc-D | cytosol | 2.4.1.25 | - | -
UDPGPpp: UDPglucose pyrophosphohydrolase | H2O + UDPglucose -> UMP C9H11N2O9P + D-Glucose 1-phosphate + 2 H+ | periplasm | 3.6.1.45, 3.6.1.8, 3.6.1.9 | - | -
UGLCURPpp: UDP-D-glucuronate pyrophosphohydrolase (periplasm) | H2O + UDP-D-glucuronate -> UMP C9H11N2O9P + D-Glucuronate 1-phosphate + 2 H+ | periplasm | - | - | -
GUR1PPpp: Glucuronate 1-phosphate phosphatase (periplasm) | D-Glucuronate 1-phosphate + H2O -> D-Glucuronate + Phosphate | periplasm | - | - | -
URDGLYCD: Ureidoglycolate dehydrogenase | NAD+ + (-)-Ureidoglycolate -> H+ + Oxalureate + NADH | cytosol | 1.1.1.154, 1.1.1.350 | - | -
URIH: Uridine hydrolase | H2O + Uridine -> rib-D + Uracil | cytosol | 3.2.2.3 | - | -
XYLK: Xylulokinase | ATP C10H12N5O13P3 + xylu-D -> ADP C10H12N5O10P2 + H+ + xu5p-D | cytosol | 2.7.1.17 | - | -
XYLK2: L-xylulokinase | ATP C10H12N5O13P3 + xylu-L -> ADP C10H12N5O10P2 + H+ + xu5p-L | cytosol | 2.7.1.53 | - | -